tRNA charging in an organism or community that the file does not name
Subsystem of Generated from BioCyc Pathway/Genome Database (eriwitt/SBMLComp), a genome-scale metabolic model of an organism or community that the file does not name. It holds 20 reactions and 22 genes.
The model file names no subsystems; reactions are grouped by the subsystem or pathway that their identifiers have in BiGG, VMH, KEGG or MetaCyc, so a group may be only a fragment of its pathway.

reaction | equation | compartment | EC | gene rule | PMID
ARGININE--TRNA-LIGASE-RXN | a tRNAArg + L-arginine + ATP → an L-arginyl-[tRNAArg] + diphosphate + AMP | CCO-CYTOSOL | 6.1.1.19 | Sfum_0561 | -
CYSTEINE--TRNA-LIGASE-RXN | a tRNACys + L-cysteine + ATP → an L-cysteinyl-[tRNACys] + diphosphate + AMP | CCO-CYTOSOL | 6.1.1.16 | Sfum_1634 | -
PHENYLALANINE--TRNA-LIGASE-RXN: L-phenylalanine:tRNAPhe ligase (AMP-forming) | a tRNAPhe + L-phenylalanine + ATP → an L-phenylalanyl-[tRNAPhe] + diphosphate + AMP | CCO-CYTOSOL | 6.1.1.20 | (Sfum_0428) or (Sfum_0429) | -
VALINE--TRNA-LIGASE-RXN: L-valine:tRNAVal ligase (AMP-forming) | a tRNAVal + L-valine + ATP → an L-valyl-[tRNAVal] + diphosphate + AMP | CCO-CYTOSOL | 6.1.1.9 | Sfum_0192 | -
RXN-16165 | initiator tRNAMet + L-methionine + ATP → an L-methionyl-[initiator tRNAMet] + diphosphate + AMP | CCO-CYTOSOL | 6.1.1.10 | Sfum_0154 | -
METHIONINE--TRNA-LIGASE-RXN: L-methionine:tRNAMet ligase (AMP-forming) | elongator tRNAMet + L-methionine + ATP → an L-methionyl-[elongator tRNAMet] + diphosphate + AMP | CCO-CYTOSOL | 6.1.1.10 | Sfum_0154 | -
SERINE--TRNA-LIGASE-RXN: L-serine:tRNASer ligase (AMP-forming) | a tRNAser + L-serine + ATP → an L-seryl-[tRNAser] + diphosphate + AMP | CCO-CYTOSOL | 6.1.1.11 | Sfum_1424 | -
ISOLEUCINE--TRNA-LIGASE-RXN | a tRNAIle + L-isoleucine + ATP → an L-isoleucyl-[tRNAIle] + diphosphate + AMP | CCO-CYTOSOL | 6.1.1.5 | Sfum_0122 | -
GLUTAMINE--TRNA-LIGASE-RXN: GlnRS | a tRNAGln + L-glutamine + ATP → an L-glutaminyl-[tRNAGln] + diphosphate + AMP | CCO-CYTOSOL | 6.1.1.18 | Sfum_3516 | -
ASPARTATE--TRNA-LIGASE-RXN | tRNAasp + L-aspartate + ATP → an L-aspartyl-[tRNAasp] + diphosphate + AMP | CCO-CYTOSOL | 6.1.1.12 | (Sfum_3302) or (Sfum_3365) | -
HISTIDINE--TRNA-LIGASE-RXN | a tRNAHis + L-histidine + ATP → an L-histidyl-[tRNAHis] + diphosphate + AMP | CCO-CYTOSOL | 6.1.1.21 | Sfum_3303 | -
PROLINE--TRNA-LIGASE-RXN: L-proline:tRNAPro ligase (AMP-forming) | a tRNAPro + L-proline + ATP → an L-prolyl-[tRNAPro] + diphosphate + AMP | CCO-CYTOSOL | 6.1.1.15 | Sfum_1267 | -
TYROSINE--TRNA-LIGASE-RXN: L-tyrosine:tRNATyr ligase (AMP-forming) | a tRNATyr + L-tyrosine + ATP → an L-tyrosyl-[tRNATyr] + diphosphate + AMP | CCO-CYTOSOL | 6.1.1.1 | Sfum_2577 | -
ASPARAGINE--TRNA-LIGASE-RXN | tRNAAsn + L-asparagine + ATP → an L-asparaginyl-[tRNAAsn] + diphosphate + AMP | CCO-CYTOSOL | 6.1.1.22 | Sfum_2475 | -
ALANINE--TRNA-LIGASE-RXN | a tRNAAla + L-alanine + ATP → an L-alanyl-[tRNAAla] + diphosphate + AMP | CCO-CYTOSOL | 6.1.1.7 | Sfum_2527 | -
GLYCINE--TRNA-LIGASE-RXN | a tRNAGly + glycine + ATP → a glycyl-[tRNAGly] + diphosphate + AMP | CCO-CYTOSOL | 6.1.1.14 | (Sfum_2445) or (Sfum_2446) | -
THREONINE--TRNA-LIGASE-RXN: L-threonine:tRNAThr ligase (AMP-forming) | a tRNAThr + L-threonine + ATP → an L-threonyl-[tRNAThr] + diphosphate + AMP | CCO-CYTOSOL | 6.1.1.3 | Sfum_0424 | -
LEUCINE--TRNA-LIGASE-RXN: L-leucine:tRNALeu ligase (AMP-forming) | a tRNALeu + L-leucine + ATP → an L-leucyl-[tRNALeu] + diphosphate + AMP | CCO-CYTOSOL | 6.1.1.4 | Sfum_2084 | -
LYSINE--TRNA-LIGASE-RXN: L-lysine-transfer RNA ligase | L-lysine + a tRNALys + ATP → an L-lysyl-[tRNALys] + diphosphate + AMP | CCO-CYTOSOL | 6.1.1.6 | Sfum_3742 | -
TRYPTOPHAN--TRNA-LIGASE-RXN: L-tryptophan-tRNATrp ligase (AMP-forming) | L-tryptophan + a tRNATrp + ATP → AMP + diphosphate + an L-tryptophanyl-[tRNATrp] | CCO-CYTOSOL | 6.1.1.2 | Sfum_0682 | -

Genes: Sfum_0561, Sfum_1634, Sfum_0428, Sfum_0429, Sfum_0192, Sfum_0154, Sfum_1424, Sfum_0122, Sfum_3516, Sfum_3302, Sfum_3365, Sfum_3303, Sfum_1267, Sfum_2577, Sfum_2475, Sfum_2527, Sfum_2445, Sfum_2446, Sfum_0424, Sfum_2084, Sfum_3742, Sfum_0682